One subsystem of EMBL GEMs Lactobacillus siliginis DSM 22696, a genome-scale metabolic model of Lactobacillus siliginis DSM 22696: 3 reactions.
The model file names no subsystems; reactions are grouped by the subsystem or pathway that their identifiers have in BiGG, VMH, KEGG or MetaCyc, so a group may be only a fragment of its pathway.

- Glycine betaine + L-Homocysteine → L-Methionine + N,N-Dimethylglycine in the cytosol. Betaine-homocysteine S-methyltransferase (EC 2.1.1.5), no gene assigned.
- FAD + H2O + N,N-Dimethylglycine ⇌ FADH2 + Formaldehyde + Sarcosine in the cytosol. DMGDH, no gene assigned.
- Glycine + H+ + Lipoylprotein → CO2 + S Aminomethyldihydrolipoylprotein in the cytosol. Glycine-cleavage complex (EC 1.4.4.2), no gene assigned.

Subsystem: Glycine, serine and threonine metabolism